Path2Models BMID000000142353: Pentose and glucuronate interconversions
Organism: Staphylococcus aureus (strain MRSA ST398 / isolate S0385)
6 reactions and 5 genes.
The model assigns no subsystems; reactions are grouped by the KEGG pathway of their KEGG reaction, so a group may be only a fragment of its pathway. Arrows are two-way because the pipeline did not curate directions.

1. D-Ribulose-5-phosphate 3-epimerase, EC 5.1.3.1
   D-xylulose 5-phosphate(2-) ⇌ D-ribulose 5-phosphate(2-)  (intracellular)
   Genes: SAPIG1221

2. ATP:D-ribulose 5-phosphotransferase, EC 2.7.1.16, 2.7.1.47
   H(+) + D-ribulose 5-phosphate(2-) + ADP ⇌ ATP + D-Ribulose  (intracellular)
   Genes: SAPIG0627

3. D-Ribitol-5-phosphate:NAD+ 2-oxidoreductase, EC 1.1.1.137
   H(+) + NADH(2-) + D-ribulose 5-phosphate(2-) ⇌ D-ribitol 5-phosphate(2-) + NAD(+)  (intracellular)
   Genes: SAPIG0264 or SAPIG0269

4. D-Ribitol-5-phosphate:NADP+ 2-oxidoreductase, EC 1.1.1.137
   H(+) + D-ribulose 5-phosphate(2-) + NADPH ⇌ D-ribitol 5-phosphate(2-) + NADP(+)  (intracellular)
   Genes: SAPIG0264 or SAPIG0269

5. ATP:L-ribulose 5-phosphotransferase, EC 2.7.1.16
   H(+) + ADP + L-ribulose 5-phosphate(2-) ⇌ L-Ribulose + ATP  (intracellular)
   Genes: SAPIG0627

6. UTP:alpha-D-glucose-1-phosphate uridylyltransferase, EC 2.7.7.9
   H(+) + diphosphate(3-) + UDP-D-glucose(2-) ⇌ H(+) + UTP (3-) + alpha-D-glucose 1-phosphate(2-)  (intracellular)
   Genes: SAPIG2549